fatty acid biosynthesis initiation I in Enterococcus faecalis V583
Subsystem of Generated by homology with MetaCyc database (JunGeng/Microbiota-D3), a genome-scale metabolic model of Enterococcus faecalis V583. It holds 3 reactions and 4 genes.

reaction | equation | compartment | EC | gene rule | PMID
RXN0-5055: acetyl-CoA carboxyltransferase;acetyl-CoA carboxylase;acetyl-CoA carboxytransferase;acetyl/propionyl-coa carboxylase alpha chain;Biotin carboxylase;acetyl CoA carboxytransferase | acetyl-CoA + a [BCCP dimer]-N6-carboxybiotinyl-L-lysine → malonyl-CoA + a [BCCP dimer]-N6-biotinyl-L-lysine | system | 2.1.3.15 | NP_816495.1 or NP_816496.1 | -
MALONYL-COA-ACP-TRANSACYL-RXN: malonyl CoA-acyl carrier protein transacylase;[acyl-carrier-protein] S-malonyltransferase;[acp] S-malonyltransferase;malonyl-CoA:ACP transacylase;[acyl-carrier protein] S-malonyltransferase;malonyl CoA-acyl carrier protein transacylase, mitochondrial;malonyl-CoA:[acyl-carrier protein] S-malonyltransferase | Acyl carrier protein + malonyl-CoA → CoA + Malonyl-acyl-carrierprotein- | system | 2.3.1.86, 2.3.1.85, 2.3.1.39 | NP_816502.1 | -
2.3.1.180-RXN: acetoacyl-[acp] synthase;beta-ketoacyl-ACP synthase;beta-ketoacyl-[acp] synthase;beta-ketoacyl-[acyl-carrier-protein] synthase | acetyl-CoA + Malonyl-acyl-carrierprotein- + H+ → Acetoacetyl-ACP + CO2 + CoA | system | 2.3.1.180 | NP_816505.1 | -